Cardiolipin Biosynthesis CL(18:1(11Z)/22:5(7Z,10Z,13Z,16Z,19Z)/20:4(5Z,8Z,11Z,14Z)/22:5(4Z,7Z,10Z,13Z,16Z)) (SMP0094295, PW095316)

Organism: Rattus norvegicus
Category: Metabolic

Summary:
Cardiolipin (CL) is an important component of the inner mitochondrial membrane where it constitutes about 20% of the total lipid composition. It is essential for the optimal function of numerous enzymes that are involved in mitochondrial energy metabolism (Wikipedia). Cardiolipin biosynthesis occurs mainly in the mitochondria, but there also exists an alternative synthesis route for CDP-diacylglycerol that takes place in the endoplasmic reticulum. This second route may supplement this pathway. All membrane-localized enzymes are coloured dark green in the image. First, dihydroxyacetone phosphate (or glycerone phosphate) from glycolysis is used by the cytosolic enzyme glycerol-3-phosphate dehydrogenase [NAD(+)] to synthesize sn-glycerol 3-phosphate. Second, the mitochondrial outer membrane enzyme glycerol-3-phosphate acyltransferase esterifies an acyl-group to the sn-1 position of sn-glycerol 3-phosphate to form 1-acyl-sn-glycerol 3-phosphate (lysophosphatidic acid or LPA). Third, the enzyme 1-acyl-sn-glycerol-3-phosphate acyltransferase converts LPA into phosphatidic acid (PA or 1,2-diacyl-sn-glycerol 3-phosphate) by esterifying an acyl-group to the sn-2 position of the glycerol backbone. PA is then transferred to the inner mitochondrial membrane to continue cardiolipin synthesis. Fourth, magnesium-dependent phosphatidate cytidylyltransferase catalyzes the conversion of PA into CDP-diacylglycerol. Fifth, CDP-diacylglycerol--glycerol-3-phosphate 3-phosphatidyltransferase synthesizes phosphatidylglycerophosphate (PGP). Sixth, phosphatidylglycerophosphatase and protein-tyrosine phosphatase dephosphorylates PGP to form phosphatidylglycerol (PG). Last, cardiolipin synthase catalyzes the synthesis of cardiolipin by transferring a phosphatidyl group from a second CDP-diacylglycerol to PG. It requires a divalent metal cation cofactor.

Proteins:
Phosphatidate cytidylyltransferase (Cds2, G3V8W2); Phosphatidylglycerophosphatase and protein-tyrosine phosphatase 1 (Ptpmt1, G3V7B6); CDP-diacylglycerol--glycerol-3-phosphate 3-phosphatidyltransferase (Pgs1, D4A5W8); Cardiolipin synthase (CMP-forming) (Crls1, Q5U2V5); Glycerol-3-phosphate dehydrogenase [NAD(+)] (Gpd1l, D3ZAP9); Glycerol-3-phosphate acyltransferase 2, mitochondrial (Gpat2, D3ZI76); 1-acylglycerol-3-phosphate O-acyltransferase 1

Metabolites:
CDP-DG(18:1(11Z)/22:5(7Z,10Z,13Z,16Z,19Z)); CDP-DG(20:4(5Z,8Z,11Z,14Z)/22:5(4Z,7Z,10Z,13Z,16Z)); CL(18:1(11Z)/22:5(7Z,10Z,13Z,16Z,19Z)/20:4(5Z,8Z,11Z,14Z)/22:5(4Z,7Z,10Z,13Z,16Z)); Clupanodonoyl-CoA; Coenzyme A; Cytidine monophosphate; Cytidine triphosphate; Dihydroxyacetone phosphate; Glycerol 3-phosphate; Hydrogen Ion; LPA(18:1(11Z)/0:0); NAD; NADH; PA(18:1(11Z)/22:5(7Z,10Z,13Z,16Z,19Z)); PG(18:1(11Z)/22:5(7Z,10Z,13Z,16Z,19Z)); PGP(18:1(11Z)/22:5(7Z,10Z,13Z,16Z,19Z)); Phosphate; Pyrophosphate; Water; cis-Vaccenoyl-CoA

Reactions:
1. NADH + Dihydroxyacetone phosphate + Hydrogen Ion => NAD + Glycerol 3-phosphate; enzyme: Glycerol-3-phosphate dehydrogenase [NAD(+)], cytoplasmic (Gpd1l)
2. Glycerol 3-phosphate + cis-Vaccenoyl-CoA => Coenzyme A + LPA(18:1(11Z)/0:0); enzyme: Glycerol-3-phosphate acyltransferase 2, mitochondrial (Gpat2)
3. Clupanodonoyl-CoA + LPA(18:1(11Z)/0:0) => Coenzyme A + PA(18:1(11Z)/22:5(7Z,10Z,13Z,16Z,19Z)); enzyme: 1-acylglycerol-3-phosphate O-acyltransferase 1
4. Transport: PA(18:1(11Z)/22:5(7Z,10Z,13Z,16Z,19Z)) [Mitochondrial Outer Membrane] => PA(18:1(11Z)/22:5(7Z,10Z,13Z,16Z,19Z)) [Mitochondrial Inner Membrane]
5. Cytidine triphosphate + PA(18:1(11Z)/22:5(7Z,10Z,13Z,16Z,19Z)) => CDP-DG(18:1(11Z)/22:5(7Z,10Z,13Z,16Z,19Z)) + Pyrophosphate; enzyme: Phosphatidate cytidylyltransferase (Cds2); EC 2.7.7.41
6. CDP-DG(18:1(11Z)/22:5(7Z,10Z,13Z,16Z,19Z)) + Glycerol 3-phosphate => Cytidine monophosphate + PGP(18:1(11Z)/22:5(7Z,10Z,13Z,16Z,19Z)); enzyme: CDP-diacylglycerol--glycerol-3-phosphate 3-phosphatidyltransferase (Pgs1); EC 2.7.8.5
7. Water + PGP(18:1(11Z)/22:5(7Z,10Z,13Z,16Z,19Z)) => Phosphate + PG(18:1(11Z)/22:5(7Z,10Z,13Z,16Z,19Z)); enzyme: Phosphatidylglycerophosphatase and protein-tyrosine phosphatase 1 (Ptpmt1)
8. PG(18:1(11Z)/22:5(7Z,10Z,13Z,16Z,19Z)) + CDP-DG(20:4(5Z,8Z,11Z,14Z)/22:5(4Z,7Z,10Z,13Z,16Z)) => Cytidine monophosphate + CL(18:1(11Z)/22:5(7Z,10Z,13Z,16Z,19Z)/20:4(5Z,8Z,11Z,14Z)/22:5(4Z,7Z,10Z,13Z,16Z)); enzyme: Cardiolipin synthase (CMP-forming) (Crls1)

Linked pathways:
Glycolysis via Dihydroxyacetone phosphate